A KEGG organism pathway
Organism: Streptococcus ilei I-G2 (Prokaryotes > Bacteria > Bacilli > Streptococcus)
Genes are placed on KEGG's reference pathway by orthology. The organism may not use every step.

Reaction sequence 1:
Step 1: Pyruvate => (S)-2-Acetolactate. (S)-2-Acetolactate + CO2 <=> 2 Pyruvate (R00226, EC 2.2.1.6). Catalysed by acetolactate synthase I/II/III large subunit: N596_09140; acetolactate synthase I/III small subunit: N596_09145.
Step 2: (S)-2-Acetolactate <=> 3-Hydroxy-3-methyl-2-oxobutanoic acid (R05071, EC 1.1.1.86). Catalysed by ketol-acid reductoisomerase: N596_09150.
Step 3: 3-Hydroxy-3-methyl-2-oxobutanoic acid => (R)-2,3-Dihydroxy-3-methylbutanoate. (R)-2,3-Dihydroxy-3-methylbutanoate + NADP+ <=> 3-Hydroxy-3-methyl-2-oxobutanoic acid + NADPH + H+ (R04440, EC 1.1.1.86). Catalysed by ketol-acid reductoisomerase: N596_09150.
* Alternative to steps 2-3: (S)-2-Acetolactate => (R)-2,3-Dihydroxy-3-methylbutanoate. (R)-2,3-Dihydroxy-3-methylbutanoate + NADP+ <=> (S)-2-Acetolactate + NADPH + H+ (R04439, EC 1.1.1.86). Catalysed by ketol-acid reductoisomerase: N596_09150.
Step 4: (R)-2,3-Dihydroxy-3-methylbutanoate => 3-Methyl-2-oxobutanoic acid. (R)-2,3-Dihydroxy-3-methylbutanoate <=> 3-Methyl-2-oxobutanoic acid + H2O (R04441, EC 4.2.1.9). Catalysed by dihydroxy-acid dehydratase: N596_07790.
Step 5: 3-Methyl-2-oxobutanoic acid <=> L-Valine. L-Valine + 2-Oxoglutarate <=> 3-Methyl-2-oxobutanoic acid + L-Glutamate (R01214, EC 2.6.1.42). Catalysed by branched-chain amino acid aminotransferase: N596_02185.
Step 6: New starting compound: 2-Oxobutanoate => (S)-2-Aceto-2-hydroxybutanoate. Pyruvate + 2-Oxobutanoate <=> (S)-2-Aceto-2-hydroxybutanoate + CO2 (R08648, EC 2.2.1.6). Catalysed by acetolactate synthase I/II/III large subunit: N596_09140; acetolactate synthase I/III small subunit: N596_09145.
Step 7: (S)-2-Aceto-2-hydroxybutanoate <=> (R)-3-Hydroxy-3-methyl-2-oxopentanoate (R05069, EC 1.1.1.86). Catalysed by ketol-acid reductoisomerase: N596_09150.
Step 8: (R)-3-Hydroxy-3-methyl-2-oxopentanoate => (R)-2,3-Dihydroxy-3-methylpentanoate. (R)-2,3-Dihydroxy-3-methylpentanoate + NADP+ <=> (R)-3-Hydroxy-3-methyl-2-oxopentanoate + NADPH + H+ (R05068, EC 1.1.1.86). Catalysed by ketol-acid reductoisomerase: N596_09150.
Step 9: (R)-2,3-Dihydroxy-3-methylpentanoate => (S)-3-Methyl-2-oxopentanoic acid. (R)-2,3-Dihydroxy-3-methylpentanoate <=> (S)-3-Methyl-2-oxopentanoic acid + H2O (R05070, EC 4.2.1.9). Catalysed by dihydroxy-acid dehydratase: N596_07790.
Step 10: (S)-3-Methyl-2-oxopentanoic acid <=> L-Isoleucine. L-Isoleucine + 2-Oxoglutarate <=> (S)-3-Methyl-2-oxopentanoic acid + L-Glutamate (R02199, EC 2.6.1.42). Catalysed by branched-chain amino acid aminotransferase: N596_02185.

Reaction sequence 2 (genes listed for only part of it):
Step 1: L-Aspartate => 4-Phospho-L-aspartate. ATP + L-Aspartate <=> ADP + 4-Phospho-L-aspartate (R00480, EC 2.7.2.4). Catalysed by aspartate kinase: N596_09305.
Step 2: 4-Phospho-L-aspartate => L-Aspartate 4-semialdehyde. L-Aspartate 4-semialdehyde + Orthophosphate + NADP+ <=> 4-Phospho-L-aspartate + NADPH + H+ (R02291, EC 1.2.1.11). Catalysed by aspartate-semialdehyde dehydrogenase: N596_02350.
Step 3: L-Aspartate 4-semialdehyde => L-Homoserine. L-Homoserine + NAD+ <=> L-Aspartate 4-semialdehyde + NADH + H+ (R01773, EC 1.1.1.3). Catalysed by homoserine dehydrogenase: N596_03830. Alternatively: L-Homoserine + NADP+ <=> L-Aspartate 4-semialdehyde + NADPH + H+ (R01775, EC 1.1.1.3). Catalysed by homoserine dehydrogenase: N596_03830.
Step 4: L-Homoserine => O-Succinyl-L-homoserine. Succinyl-CoA + L-Homoserine <=> CoA + O-Succinyl-L-homoserine (R01777, EC 2.3.1.46). Catalysed by homoserine O-succinyltransferase/O-acetyltransferase: N596_01705.
Step 5: O-Succinyl-L-homoserine => L-Cystathionine. O-Succinyl-L-homoserine + L-Cysteine <=> L-Cystathionine + Succinate (R03260, EC 2.5.1.48). Catalysed by cystathionine gamma-synthase: N596_04815.
Step 6: From the product of step 3: L-Homoserine => O-Phospho-L-homoserine. ATP + L-Homoserine <=> ADP + O-Phospho-L-homoserine (R01771, EC 2.7.1.39). Catalysed by homoserine kinase: N596_03825.
Step 7: O-Phospho-L-homoserine => L-Cystathionine. Reaction R13363. No gene is listed for this step.
Step 8: L-Cystathionine => L-Homocysteine. L-Cystathionine + H2O <=> L-Homocysteine + Ammonia + Pyruvate (R01286, EC 4.4.1.13). Catalysed by cysteine-S-conjugate beta-lyase: N596_04810.
Step 9: L-Homocysteine => L-Methionine. 5-Methyltetrahydropteroyltri-L-glutamate + L-Homocysteine <=> Tetrahydropteroyltri-L-glutamate + L-Methionine (R04405, EC 2.1.1.14). Catalysed by 5-methyltetrahydropteroyltriglutamate--homocysteine methyltransferase: N596_05575.

Reaction sequence 3:
Step 1: Chorismate => Anthranilate. Chorismate + Ammonia <=> Anthranilate + Pyruvate + H2O (R00985, EC 4.1.3.27). Catalysed by anthranilate synthase component I: N596_03975; anthranilate synthase component II: N596_03970. Alternatively: Chorismate + L-Glutamine <=> Anthranilate + Pyruvate + L-Glutamate (R00986, EC 4.1.3.27). Catalysed by anthranilate synthase component I: N596_03975; anthranilate synthase component II: N596_03970.
Step 2: Anthranilate => N-(5-Phospho-D-ribosyl)anthranilate. N-(5-Phospho-D-ribosyl)anthranilate + Diphosphate <=> Anthranilate + 5-Phospho-alpha-D-ribose 1-diphosphate (R01073, EC 2.4.2.18). Catalysed by anthranilate phosphoribosyltransferase: N596_03965.
Step 3: N-(5-Phospho-D-ribosyl)anthranilate <=> 1-(2-Carboxyphenylamino)-1-deoxy-D-ribulose 5-phosphate (R03509, EC 5.3.1.24). Catalysed by phosphoribosylanthranilate isomerase: N596_03955.
Step 4: 1-(2-Carboxyphenylamino)-1-deoxy-D-ribulose 5-phosphate => Indoleglycerol phosphate. 1-(2-Carboxyphenylamino)-1-deoxy-D-ribulose 5-phosphate <=> Indoleglycerol phosphate + CO2 + H2O (R03508, EC 4.1.1.48). Catalysed by indole-3-glycerol phosphate synthase: N596_03960.
Step 5: Indoleglycerol phosphate => L-Tryptophan. L-Serine + Indoleglycerol phosphate <=> L-Tryptophan + D-Glyceraldehyde 3-phosphate + H2O (R02722, EC 4.2.1.20). Catalysed by tryptophan synthase alpha chain: N596_03945; tryptophan synthase beta chain: N596_00225, N596_03950.

Reaction sequence 4:
Step 1: Glycerone phosphate <=> D-Glyceraldehyde 3-phosphate. D-Glyceraldehyde 3-phosphate <=> Glycerone phosphate (R01015, EC 5.3.1.1). Catalysed by triosephosphate isomerase (TIM): N596_04275.
Step 2: D-Glyceraldehyde 3-phosphate <=> 3-Phospho-D-glyceroyl phosphate. D-Glyceraldehyde 3-phosphate + Orthophosphate + NAD+ <=> 3-Phospho-D-glyceroyl phosphate + NADH + H+ (R01061, EC 1.2.1.12). Catalysed by glyceraldehyde 3-phosphate dehydrogenase (phosphorylating): N596_06220.
Step 3: 3-Phospho-D-glyceroyl phosphate <=> 3-Phospho-D-glycerate. ATP + 3-Phospho-D-glycerate <=> ADP + 3-Phospho-D-glyceroyl phosphate (R01512, EC 2.7.2.3). Catalysed by phosphoglycerate kinase: N596_06210.
Step 4: 3-Phospho-D-glycerate <=> 2-Phospho-D-glycerate. 2-Phospho-D-glycerate <=> 3-Phospho-D-glycerate (R01518, EC 5.4.2.11). Catalysed by 2,3-bisphosphoglycerate-dependent phosphoglycerate mutase: N596_00450.
Step 5: 2-Phospho-D-glycerate <=> Phosphoenolpyruvate. 2-Phospho-D-glycerate <=> Phosphoenolpyruvate + H2O (R00658, EC 4.2.1.11). Catalysed by enolase 1/2/3: N596_04165.
Step 6: Phosphoenolpyruvate => Pyruvate. ATP + Pyruvate <=> ADP + Phosphoenolpyruvate (R00200, EC 2.7.1.40). Catalysed by pyruvate kinase: N596_01315.

Reaction sequence 5:
Step 1: L-Serine => O-Acetyl-L-serine. L-Serine + Acetyl-CoA <=> O-Acetyl-L-serine + CoA (R00586, EC 2.3.1.30). Catalysed by serine O-acetyltransferase: N596_05920.
Step 2: O-Acetyl-L-serine + Hydrogen sulfide => L-Cysteine. O-Acetyl-L-serine + Hydrogen sulfide <=> L-Cysteine + Acetate (R00897, EC 2.5.1.47). Catalysed by cysteine synthase: N596_09700.

Reaction sequence 6 (genes listed for only part of it):
Step 1: L-Aspartate => 4-Phospho-L-aspartate. Reaction R00480 (N596_09305), as in step 1 of reaction sequence 2.
Step 2: 4-Phospho-L-aspartate => L-Aspartate 4-semialdehyde. Reaction R02291 (N596_02350), as in step 2 of reaction sequence 2.
Step 3: L-Aspartate 4-semialdehyde => (2S,4S)-4-Hydroxy-2,3,4,5-tetrahydrodipicolinate. L-Aspartate 4-semialdehyde + Pyruvate <=> (2S,4S)-4-Hydroxy-2,3,4,5-tetrahydrodipicolinate + H2O (R10147, EC 4.3.3.7). Catalysed by 4-hydroxy-tetrahydrodipicolinate synthase: N596_02355.
Step 4: (2S,4S)-4-Hydroxy-2,3,4,5-tetrahydrodipicolinate => 2,3,4,5-Tetrahydrodipicolinate. 2,3,4,5-Tetrahydrodipicolinate + NAD+ + H2O <=> (2S,4S)-4-Hydroxy-2,3,4,5-tetrahydrodipicolinate + NADH + H+ (R04198, EC 1.17.1.8). Catalysed by 4-hydroxy-tetrahydrodipicolinate reductase: N596_02750. Alternatively: 2,3,4,5-Tetrahydrodipicolinate + NADP+ + H2O <=> (2S,4S)-4-Hydroxy-2,3,4,5-tetrahydrodipicolinate + NADPH + H+ (R04199, EC 1.17.1.8). Catalysed by 4-hydroxy-tetrahydrodipicolinate reductase: N596_02750.
Step 5: 2,3,4,5-Tetrahydrodipicolinate => N-Acetyl-L-2-amino-6-oxopimelate. Reaction R04364. No gene is listed for this step.
Step 6: N-Acetyl-L-2-amino-6-oxopimelate => N6-Acetyl-LL-2,6-diaminoheptanedioate. N6-Acetyl-LL-2,6-diaminoheptanedioate + 2-Oxoglutarate <=> N-Acetyl-L-2-amino-6-oxopimelate + L-Glutamate (R04467, EC 2.6.1.-). Catalysed by aminotransferase: N596_07450.
Step 7: N6-Acetyl-LL-2,6-diaminoheptanedioate => LL-2,6-Diaminoheptanedioate. N6-Acetyl-LL-2,6-diaminoheptanedioate + H2O <=> Acetate + LL-2,6-Diaminoheptanedioate (R02733, EC 3.5.1.47). Catalysed by N-acetyldiaminopimelate deacetylase: N596_06510.
Step 8: LL-2,6-Diaminoheptanedioate => meso-2,6-Diaminoheptanedioate. Reaction R02735. No gene is listed for this step.
Step 9: meso-2,6-Diaminoheptanedioate => L-Lysine. meso-2,6-Diaminoheptanedioate <=> L-Lysine + CO2 (R00451, EC 4.1.1.20). Catalysed by diaminopimelate decarboxylase: N596_05000.

Reaction sequence 7 (genes listed for only part of it):
Step 1: L-Aspartate => 4-Phospho-L-aspartate. Reaction R00480 (N596_09305), as in step 1 of reaction sequence 2.
Step 2: 4-Phospho-L-aspartate => L-Aspartate 4-semialdehyde. Reaction R02291 (N596_02350), as in step 2 of reaction sequence 2.
Step 3: L-Aspartate 4-semialdehyde => (2S,4S)-4-Hydroxy-2,3,4,5-tetrahydrodipicolinate. Reaction R10147 (N596_02355), as in step 3 of reaction sequence 6.
Step 4: (2S,4S)-4-Hydroxy-2,3,4,5-tetrahydrodipicolinate => 2,3,4,5-Tetrahydrodipicolinate. Reaction R04198 (N596_02750), as in step 4 of reaction sequence 6. Alternatively: Reaction R04199 (N596_02750), as in step 4 of reaction sequence 6.
Step 5: 2,3,4,5-Tetrahydrodipicolinate => N-Succinyl-2-L-amino-6-oxoheptanedioate. Succinyl-CoA + 2,3,4,5-Tetrahydrodipicolinate + H2O <=> CoA + N-Succinyl-2-L-amino-6-oxoheptanedioate (R04365, EC 2.3.1.117). Catalysed by 2,3,4,5-tetrahydropyridine-2,6-dicarboxylate N-succinyltransferase: N596_06515.
Step 6: N-Succinyl-2-L-amino-6-oxoheptanedioate => N-Succinyl-LL-2,6-diaminoheptanedioate. Reaction R04475. No gene is listed for this step.
Step 7: N-Succinyl-LL-2,6-diaminoheptanedioate => LL-2,6-Diaminoheptanedioate. N-Succinyl-LL-2,6-diaminoheptanedioate + H2O <=> Succinate + LL-2,6-Diaminoheptanedioate (R02734, EC 3.5.1.18). Catalysed by succinyl-diaminopimelate desuccinylase: N596_05240.
Step 8: LL-2,6-Diaminoheptanedioate => meso-2,6-Diaminoheptanedioate. Reaction R02735. No gene is listed for this step.
Step 9: meso-2,6-Diaminoheptanedioate => L-Lysine. Reaction R00451 (N596_05000), as in step 9 of reaction sequence 6.

Reaction sequence 8 (genes listed for only part of it):
Step 1: Phosphoenolpyruvate + D-Erythrose 4-phosphate => 2-Dehydro-3-deoxy-D-arabino-heptonate 7-phosphate. Phosphoenolpyruvate + D-Erythrose 4-phosphate + H2O <=> 2-Dehydro-3-deoxy-D-arabino-heptonate 7-phosphate + Orthophosphate (R01826, EC 2.5.1.54). Catalysed by 3-deoxy-7-phosphoheptulonate synthase: N596_05385.
Step 2: 2-Dehydro-3-deoxy-D-arabino-heptonate 7-phosphate => 3-Dehydroquinate. 2-Dehydro-3-deoxy-D-arabino-heptonate 7-phosphate <=> 3-Dehydroquinate + Orthophosphate (R03083, EC 4.2.3.4). Catalysed by 3-dehydroquinate synthase: N596_03555.
Step 3: 3-Dehydroquinate => 3-Dehydroshikimate. 3-Dehydroquinate <=> 3-Dehydroshikimate + H2O (R03084, EC 4.2.1.10). Catalysed by 3-dehydroquinate dehydratase I: aroD (N596_03565).
Step 4: 3-Dehydroshikimate => Shikimate. Reaction R02413. No gene is listed for this step.
Step 5: Shikimate => Shikimate 3-phosphate. ATP + Shikimate <=> ADP + Shikimate 3-phosphate (R02412, EC 2.7.1.71). Catalysed by shikimate kinase: N596_03530.
Step 6: Shikimate 3-phosphate => 5-O-(1-Carboxyvinyl)-3-phosphoshikimate. Phosphoenolpyruvate + Shikimate 3-phosphate <=> Orthophosphate + 5-O-(1-Carboxyvinyl)-3-phosphoshikimate (R03460, EC 2.5.1.19). Catalysed by 3-phosphoshikimate 1-carboxyvinyltransferase: N596_03535.
Step 7: 5-O-(1-Carboxyvinyl)-3-phosphoshikimate => Chorismate. 5-O-(1-Carboxyvinyl)-3-phosphoshikimate <=> Chorismate + Orthophosphate (R01714, EC 4.2.3.5). Catalysed by chorismate synthase: N596_03550.

Reaction sequence 9 (genes listed for only part of it):
Step 1: Pyruvate => (R)-2-Methylmalate. Reaction R07399. No gene is listed for this step.
Step 2: (R)-2-Methylmalate => 2-Methylmaleate. (R)-2-Methylmalate <=> 2-Methylmaleate + H2O (R03896, EC 4.2.1.35). Catalysed by 3-isopropylmalate/(R)-2-methylmalate dehydratase large subunit: N596_02115; 3-isopropylmalate/(R)-2-methylmalate dehydratase small subunit: N596_02120.
Step 3: 2-Methylmaleate => D-erythro-3-Methylmalate. 2-Methylmaleate + H2O <=> D-erythro-3-Methylmalate (R03898, EC 4.2.1.35). Catalysed by 3-isopropylmalate/(R)-2-methylmalate dehydratase large subunit: N596_02115; 3-isopropylmalate/(R)-2-methylmalate dehydratase small subunit: N596_02120.
Step 4: D-erythro-3-Methylmalate => 2-Oxobutanoate. 2-Oxobutanoate + CO2 + NADH + H+ <=> D-erythro-3-Methylmalate + NAD+ (R00994, EC 1.1.1.85). Catalysed by 3-isopropylmalate dehydrogenase: N596_02105.

Reaction sequence 10 (genes listed for only part of it):
Step 1: L-Methionine => S-Adenosyl-L-methionine. Orthophosphate + Diphosphate + S-Adenosyl-L-methionine <=> ATP + L-Methionine + H2O (R00177, EC 2.5.1.6). Catalysed by S-adenosylmethionine synthetase: N596_03655.
Step 2: S-Adenosyl-L-methionine => S-Adenosyl-L-homocysteine. Reaction R10404. No gene is listed for this step.
Step 3: S-Adenosyl-L-homocysteine => S-Ribosyl-L-homocysteine. S-Adenosyl-L-homocysteine + H2O <=> S-Ribosyl-L-homocysteine + Adenine (R00194, EC 3.2.2.9). Catalysed by adenosylhomocysteine nucleosidase: N596_00685.
Step 4: S-Ribosyl-L-homocysteine => L-Homocysteine. S-Ribosyl-L-homocysteine <=> (S)-4,5-Dihydroxypentane-2,3-dione + L-Homocysteine (R01291, EC 4.4.1.21). Catalysed by S-ribosylhomocysteine lyase: N596_09630.
Step 5: L-Homocysteine => L-Cystathionine. Reaction R10305. No gene is listed for this step.
Step 6: L-Cystathionine => L-Cysteine. Reaction R01001. No gene is listed for this step.

Reaction sequence 11 (genes listed for only part of it):
Step 1: Chorismate <=> Prephenate (R01715, EC 5.4.99.5). Catalysed by chorismate mutase: N596_01940.
Step 2: Prephenate => Phenylpyruvate. Prephenate <=> Phenylpyruvate + H2O + CO2 (R01373, EC 4.2.1.51). Catalysed by prephenate dehydratase: N596_03525.
Step 3: Phenylpyruvate => L-Phenylalanine. Reaction R00694. No gene is listed for this step.

Reaction sequence 12 (genes listed for only part of it):
Step 1: D-Ribulose 5-phosphate + Formaldehyde <=> D-arabino-Hex-3-ulose 6-phosphate. Reaction R05338. No gene is listed for this step.
Step 2: D-arabino-Hex-3-ulose 6-phosphate <=> D-Fructose 6-phosphate. Reaction R05339. No gene is listed for this step.
Step 3: D-Fructose 6-phosphate <=> D-Fructose 1,6-bisphosphate. ATP + D-Fructose 6-phosphate <=> ADP + D-Fructose 1,6-bisphosphate (R00756, EC 2.7.1.11). Catalysed by 6-phosphofructokinase 1: N596_01310.
Step 4: D-Fructose 1,6-bisphosphate <=> D-Glyceraldehyde 3-phosphate. D-Fructose 1,6-bisphosphate <=> Glycerone phosphate + D-Glyceraldehyde 3-phosphate (R01068, EC 4.1.2.13). Catalysed by fructose-bisphosphate aldolase, class II: N596_08990.

Further reactions:
* L-Threonine => 2-Oxobutanoate. L-Threonine <=> 2-Oxobutanoate + Ammonia (R00996, EC 4.3.1.19). Catalysed by threonine dehydratase: N596_09155.
* Carbamoyl phosphate + L-Ornithine => L-Citrulline. Carbamoyl phosphate + L-Ornithine <=> Orthophosphate + L-Citrulline (R01398, EC 2.1.3.3). Catalysed by ornithine carbamoyltransferase: N596_00920.
* D-Erythrose 4-phosphate + D-Fructose 6-phosphate <=> Sedoheptulose 7-phosphate + D-Glyceraldehyde 3-phosphate. Sedoheptulose 7-phosphate + D-Glyceraldehyde 3-phosphate <=> D-Erythrose 4-phosphate + D-Fructose 6-phosphate (R08575, EC 2.2.1.2). Catalysed by transaldolase: N596_08725.
* D-Ribulose 5-phosphate <=> D-Ribose 5-phosphate. D-Ribose 5-phosphate <=> D-Ribulose 5-phosphate (R01056, EC 5.3.1.6). Catalysed by ribose 5-phosphate isomerase A: N596_01995.
* O-Phospho-L-homoserine => L-Threonine. O-Phospho-L-homoserine + H2O <=> L-Threonine + Orthophosphate (R01466, EC 4.2.3.1). Catalysed by threonine synthase: N596_07875.
* Prephenate => 3-(4-Hydroxyphenyl)pyruvate. Prephenate + NAD+ <=> 3-(4-Hydroxyphenyl)pyruvate + CO2 + NADH + H+ (R01728, EC 1.3.1.12). Catalysed by prephenate dehydrogenase: N596_03545.
* L-Arogenate => L-Phenylalanine. L-Arogenate <=> L-Phenylalanine + H2O + CO2 (R00691, EC 4.2.1.51). Catalysed by prephenate dehydratase: N596_03525.
* D-Ribose 5-phosphate => 5-Phospho-alpha-D-ribose 1-diphosphate. ATP + D-Ribose 5-phosphate <=> AMP + 5-Phospho-alpha-D-ribose 1-diphosphate (R01049, EC 2.7.6.1). Catalysed by ribose-phosphate pyrophosphokinase: N596_02260, N596_07430.
* 3-Methyl-2-oxobutanoic acid => alpha-Isopropylmalate. alpha-Isopropylmalate + CoA <=> Acetyl-CoA + 3-Methyl-2-oxobutanoic acid + H2O (R01213, EC 2.3.3.13). Catalysed by 2-isopropylmalate synthase: N596_02100.
* alpha-Isopropylmalate => (2R,3S)-3-Isopropylmalate. (2R,3S)-3-Isopropylmalate <=> alpha-Isopropylmalate (R10170, EC 4.2.1.33). Catalysed by 3-isopropylmalate/(R)-2-methylmalate dehydratase large subunit: N596_02115; 3-isopropylmalate/(R)-2-methylmalate dehydratase small subunit: N596_02120.
* (2R,3S)-3-Isopropylmalate => 4-Methyl-2-oxopentanoate. (2R,3S)-3-Isopropylmalate + NAD+ <=> 4-Methyl-2-oxopentanoate + CO2 + NADH + H+ (R10052, EC 1.1.1.85). Catalysed by 3-isopropylmalate dehydrogenase: N596_02105.
* L-Aspartate => L-Asparagine. ATP + L-Aspartate + Ammonia <=> AMP + Diphosphate + L-Asparagine (R00483, EC 6.3.1.1). Catalysed by aspartate--ammonia ligase: N596_07840.
* L-Glutamate => L-Glutamine. ATP + L-Glutamate + Ammonia <=> ADP + Orthophosphate + L-Glutamine (R00253, EC 6.3.1.2). Catalysed by glutamine synthetase: N596_06195.
* Glycine <=> L-Serine. 5,10-Methylenetetrahydrofolate + Glycine + H2O <=> Tetrahydrofolate + L-Serine (R00945, EC 2.1.2.1). Catalysed by glycine hydroxymethyltransferase: N596_02510, N596_03345.
* L-Serine => Pyruvate. L-Serine <=> Pyruvate + Ammonia (R00220, EC 4.3.1.17, 4.3.1.19). Catalysed by L-serine dehydratase: N596_07105, N596_07110; threonine dehydratase: N596_09155.
* 2-Oxoglutarate <=> L-Glutamate. L-Alanine + 2-Oxoglutarate <=> Pyruvate + L-Glutamate (R00258, EC 2.6.1.2). Catalysed by alanine-synthesizing transaminase: N596_05350.
* O-Phospho-L-serine => L-Cysteine. O-Phospho-L-serine + Hydrogen sulfide <=> L-Cysteine + Orthophosphate (R07274, EC 2.5.1.47). Catalysed by cysteine synthase: N596_09700.
* L-Leucine <=> 4-Methyl-2-oxopentanoate. L-Leucine + 2-Oxoglutarate <=> 4-Methyl-2-oxopentanoate + L-Glutamate (R01090, EC 2.6.1.42). Catalysed by branched-chain amino acid aminotransferase: N596_02185.

The pathway described above: Biosynthesis of amino acids - Streptococcus ilei I-G2
KEGG pathway sig01230
Class: Pathway map

This map presents a modular architecture of the biosynthesis pathways of twenty amino acids, which may be viewed as consisting of the core part and its extensions. The core part is the KEGG module for conversion of three-carbon compounds from glyceraldehyde-3P to pyruvate, together with the pathways around serine and glycine. This KEGG module is the most conserved one in the KEGG MODULE database and is found in almost all the completely sequenced genomes. The extensions are the pathways containing the reaction modules RM001, RM033, RM032, and RM002 for biosynthesis of branched-chain amino acids (left) and basic amino acids (bottom), and the pathways for biosynthesis of histidine and aromatic amino acids (top right). It is interesting to note that the so-called essential amino acids that cannot be synthesized in human and other organisms generally appear in these extensions. Furthermore, the bottom extension of basic amino acids appears to be most divergent containing multiple pathways for lysine biosynthesis and multiple gene sets for arginine biosynthesis.

Modules complete in this genome:
* Valine/isoleucine biosynthesis, pyruvate => valine / 2-oxobutanoate => isoleucine (M00019)
* Cysteine biosynthesis, serine => cysteine (M00021)
* Tryptophan biosynthesis, chorismate => tryptophan (M00023)
* Glycolysis, core module involving three-carbon compounds (M00002)
* PRPP biosynthesis, ribose-5P => PRPP (M00005)
* Methionine biosynthesis, aspartate => homoserine => methionine (M00017)
* Threonine biosynthesis, aspartate => homoserine => threonine (M00018)
* Isoleucine biosynthesis, threonine => 2-oxobutanoate => isoleucine (M00570)
* Leucine biosynthesis, 2-oxoisovalerate => 2-oxoisocaproate (M00432)
